Cardiolipin Biosynthesis CL(10:0/12:0/25:1(9Z)/25:1(9Z)) (SMP0003216, PW004014)

Organism: Saccharomyces cerevisiae
Category: Metabolic

Description
The biosynthesis of cardiolipin (CL) begins in the endoplasmic reticulum. Glycerone phosphate interacts with an NADPH resulting in the release of NADP and glycerol 3-phosphate. Glycerol 3-phosphate reacts with glycerol-3-phosphate O-acyltransferase resulting in the release of 1-acyl-sn-glycerol 3-phosphate (lysophosphatidic acid or LysoPA). The resulting compound reacts with an acyl-CoA via lysophosphatidate acyltransferase, resulting in the release of a phosphatidic acid (PA or 1,2-diacyl-sn-glycerol 3-phosphate). Phosphatidic acid is transported to the mitochondrial outer membrane. Once in, it gets transported into the mitochondrial inner membrane. The phosphatidic acid reacts with cytidine triphosphate through a phosphatidate cytidyltransferase resulting in the release of a CDP-diacylglycerol (CDP-DG). The resulting compound reacts with a glycerol 3-phosphate through a CDP-diacylglycerol-glycerol-3-phosphate 3-phosphatidyltransferase resulting in the release of cytidine monophosphate and phosphatidylglycerophosphate (PGP). PGP reacts with phosphatidylglycerophosphatase GEP4 resulting in the release of phosphatidylglycerol (PG). PG reacts with a CDP-DG through a cardiolipin synthase resulting in the release of CL and cytidine monophosphate. Cardiolipin remodelling begins with the removal of an acyl chain to form 1-monolysocardiolipin (1-MLCL) via the lipase Cld1p. This is followed by the enzyme Taz1p transferring an acyl chain from a phospholipid (e.g. phosphatidylcholine) to reform cardiolipin.

Reactions
1. Hydrogen Ion + Glycerone phosphate + NADPH => NADP + Glycerol 3-phosphate
2. (2E)-Hexadecenoyl-CoA + Glycerol 3-phosphate => Coenzyme A + 1-palmitoylglycerol 3-phosphate; enzyme: Glycerol-3-phosphate O-acyltransferase (GPT2, SCT1)
3. Palmityl-CoA + 1-palmitoylglycerol 3-phosphate => Coenzyme A + PA(10:0/12:0); enzyme: oleoyl-CoA: lysophosphatidate acyltransferase (LOA1, ALE1, TGL4, SLC1, TGL5)
4. Transport: PA(10:0/12:0) [Endoplasmic Reticulum] => PA(10:0/12:0) [Mitochondrial Outer Membrane]; transporter: ERMES COMPLEX (MMM1, MDM12, MDM10, MDM34)
5. Transport: PA(10:0/12:0) [Mitochondrial Outer Membrane] => PA(10:0/12:0) [Inner Membrane]; transporter: Ups1/Mdm35p heterodimer (UPS1, MDM35)
6. PA(10:0/12:0) + Cytidine triphosphate + Hydrogen Ion => CDP-DG(10:0/12:0) + Pyrophosphate; enzyme: Phosphatidate cytidylyltransferase (CDS1, TAM41); EC 2.7.7.41
7. CDP-DG(10:0/12:0) + Glycerol 3-phosphate => Cytidine monophosphate + PGP(16:0/16:0) + Hydrogen Ion; enzyme: CDP-diacylglycerol--glycerol-3-phosphate 3-phosphatidyltransferase (PGS1); EC 2.7.8.5
8. Water + PGP(16:0/16:0) => PG(16:0/16:0) + Phosphate; enzyme: Phosphatidylglycerophosphatase GEP4, mitochondrial (GEP4); EC 3.1.3.27
9. PG(16:0/16:0) + CDP-DG(25:1(9Z)/25:1(9Z)) => Cytidine monophosphate + Hydrogen Ion + CL(10:0/12:0/25:1(9Z)/25:1(9Z)); enzyme: Cardiolipin synthase (CMP-forming) (CRD1); EC 2.7.8.41
10. CL(10:0/12:0/25:1(9Z)/25:1(9Z)) => CL(10:0/12:0/25:1(9Z)/25:1(9Z)) (the change is not specified)
11. CL(10:0/12:0/25:1(9Z)/25:1(9Z)) => 1-MLCL(0:0/16:0/16:0/16:0); enzyme: lipase Cldp1 (CENPK1137D_3078)
12. 1-MLCL(0:0/16:0/16:0/16:0) => 2-MLCL(16:0/16:0/16:0/0:0)
13. 2-MLCL(16:0/16:0/16:0/0:0) => 2-MLCL(16:0/16:0/16:0/0:0) (the change is not specified)
14. 2-MLCL(16:0/16:0/16:0/0:0) => CL(10:0/12:0/25:1(9Z)/25:1(9Z)); enzyme: transacylase Taz1p (CENPK1137D_1833)

Proteins
Glycerol-3-phosphate O-acyltransferase 2 (GPT2, P36148); Glycerol-3-phosphate O-acyltransferase 1 (SCT1, P32784); acyl-CoA:lyso-phospholipid acyltransferase (ALE1, Q08548); Probable 1-acyl-sn-glycerol-3-phosphate acyltransferase (SLC1, P33333); Lipase 4 (TGL4, P36165); Lysophosphatidic acid:oleoyl-CoA acyltransferase 1 (LOA1, Q06508); Lipase 5 (TGL5, Q12043); CDP-diacylglycerol--glycerol-3-phosphate 3-phosphatidyltransferase (PGS1, P25578); Phosphatidate cytidylyltransferase, mitochondrial (TAM41, P53230); Phosphatidylglycerophosphatase GEP4, mitochondrial (GEP4, P38812); Protein UPS1, mitochondrial (UPS1, Q05776); Mitochondrial distribution and morphology protein 34 (MDM34, P53083); Phosphatidate cytidylyltransferase (CDS1, P38221); Mitochondrial distribution and morphology protein 35 (MDM35, O60200); Maintenance of mitochondrial morphology protein 1 (MMM1, P41800); Mitochondrial distribution and morphology protein 10 (MDM10, P18409); Mitochondrial distribution and morphology protein 12 (MDM12, Q92328); Cardiolipin synthase (CMP-forming) (CRD1, Q07560); lipase Cldp1 (CENPK1137D_3078, N1P9W4); transacylase Taz1p (CENPK1137D_1833, N1NWI7)

Metabolites
(2E)-Hexadecenoyl-CoA; 1-MLCL(0:0/16:0/16:0/16:0); 1-palmitoylglycerol 3-phosphate; 2-MLCL(16:0/16:0/16:0/0:0); CDP-DG(10:0/12:0); CDP-DG(25:1(9Z)/25:1(9Z)); CL(10:0/12:0/25:1(9Z)/25:1(9Z)); Coenzyme A; Cytidine monophosphate; Cytidine triphosphate; Glycerol 3-phosphate; Glycerone phosphate; Hydrogen Ion; NADP; NADPH; PA(10:0/12:0); PG(16:0/16:0); PGP(16:0/16:0); Palmityl-CoA; Phosphate; Pyrophosphate; Water